Valine, leucine, and isoleucine metabolism in Streptococcus infantis SK970
Subsystem of AGORA2 Streptococcus infantis SK970, a genome-scale metabolic model of Streptococcus infantis SK970, version 2.01. It holds 28 reactions and 23 genes.

reaction | equation | compartment | EC | gene rule | PMID
ACOADH2: acyl-CoA dehydrogenase (Isobutiryl-CoA) | 2 isobutyryl-CoA(4-) + O2 => 2 2-Methylprop-2-enoyl-CoA + 2 H2O | cytosol | 1.3.8.1 | HMPREF9954_RS09380 or WP_006154834.1 | -
DHAD1: dihydroxy-acid dehydratase (2,3-dihydroxy-3-methylbutanoate) | (R)-2,3-Dihydroxy-3-methylbutanoate => 3-methyl-2-oxobutanoate + H2O | cytosol | 4.2.1.9 | 1035189.4.1533.peg | -
3MOBS: 3-methyl-2-oxobutanoate synthase | 3-Carboxy-3-hydroxy-4-methylpentanoate + CoA + H+ <=> 3-methyl-2-oxobutanoate + Acetyl-CoA + H2O | cytosol | 2.3.3.13, 4.1.3.12 | 1035189.4.785.peg or 1035189.4.786.peg | -
VALTA: Valine Transaminase | 2-Oxoglutarate + L-valine <=> 3-methyl-2-oxobutanoate + L-glutamate | cytosol | 2.6.1.42, 2.6.1.6 | 1035189.4.871_18.peg | -
ILETA: Isoleucine Transaminase | 2-Oxoglutarate + L-isoleucine <=> 3-methyl-2-oxopentanoate + L-glutamate | cytosol | 2.6.1.42 | 1035189.4.871_18.peg | -
OIVD3: 2-oxoisovalerate dehydrogenase (acylating; 3-methyl-2-oxopentanoate) | 3-methyl-2-oxopentanoate + CoA + NAD+ => 2-methylbutanoyl-CoA(4-) + CO2 + NADH | cytosol | 1.2.1.25 | - | -
ACOAD20: (S)-2-methylbutanoyl-CoA:oxygen 2,3-oxidoreductase | 2 2-methylbutanoyl-CoA(4-) + O2 => 2 2-methylcrotonoyl-CoA(4-) + 2 H2O | cytosol | 1.3.8.1 | WP_006154834.1 or HMPREF9954_RS09380 | -
LEUTA: Leucine Transaminase | 2-Oxoglutarate + L-leucine <=> 4-methyl-2-oxopentanoate + L-glutamate | cytosol | 2.6.1.42, 2.6.1.6, 2.6.1.67 | 1035189.4.871_18.peg | -
OIVD1r: 2-oxoisovalerate dehydrogenase (acylating; 4-methyl-2-oxopentaoate) | 4-methyl-2-oxopentanoate + CoA + NAD+ <=> CO2 + Isovaleryl-CoA + NADH | cytosol | 1.2.1.25 | - | -
IPMD2: (2R,3S)-3-methylmalate:NAD+ oxidoreductase | D-erythro-3-Methylmalate + NAD+ => 2-Oxobutanoate + CO2 + NADH | cytosol | - | 1035189.4.783.peg or 1035189.4.784.peg | -
ACHBPL: (S)-2-Aceto-2-hydroxybutanoate pyruvate-lyase (carboxylating) | 2-Oxobutanoate + Hydroxy ethyl Thiamin diphosphate <=> (S)-2-Aceto-2-hydroxybutanoate + Thiamine diphosphate | cytosol | 2.2.1.6 | 1035189.4.2068_6.peg or 1035189.4.2069_7.peg | -
2AHBUTI: (S)-2-Aceto-2-hydroxybutanoate isomerase | (S)-2-Aceto-2-hydroxybutanoate <=> (R)-3-Hydroxy-3-methyl-2-oxopentanoate | cytosol | 1.1.1.86, 5.4.99.3 | (WP_006147961.1 or HMPREF9954_RS12145) or (HMPREF9954_RS12145 or WP_006147961.1) | -
23DHMPO: (R)-2,3-Dihydroxy-3-methylpentanoate:NADP+ oxidoreductase | (R)-2,3-Dihydroxy-3-methylpentanoate + NADP+ <=> (R)-3-Hydroxy-3-methyl-2-oxopentanoate + H+ + NADPH | cytosol | 1.1.1.86 | (HMPREF9954_RS12145 or WP_006147961.1) or (HMPREF9954_RS12145 or WP_006147961.1) | -
KARA2: ketol-acid reductoisomerase (2-Acetolactate) | (S)-2-Aceto-2-hydroxybutanoate + H+ + NADPH <=> (R)-2,3-Dihydroxy-3-methylpentanoate + NADP+ | cytosol | 1.1.1.86 | 1035189.4.2070.peg | -
DHAD2: Dihydroxy-acid dehydratase (2,3-dihydroxy-3-methylpentanoate) | (R)-2,3-Dihydroxy-3-methylpentanoate => 3-methyl-2-oxopentanoate + H2O | cytosol | 4.2.1.9 | 1035189.4.1533.peg | -
ACLS_a: pyruvatethiamin diphosphate acetaldehydetransferase | H+ + Pyruvate + Thiamine diphosphate => CO2 + Hydroxy ethyl Thiamin diphosphate | cytosol | 2.2.1.6 | (HMPREF9954_RS12135 and (WP_006150351.1 or HMPREF9954_RS12140)) or WP_006155336.1 | -
ACLS_b: 2-Acetolactate pyruvate-lyase (carboxylating) | (S)-2-Acetolactate + Thiamine diphosphate <=> Hydroxy ethyl Thiamin diphosphate + Pyruvate | cytosol | 2.2.1.6 | 1035189.4.2068_6.peg or 1035189.4.2069_7.peg | -
ACLS: acetolactate synthase | H+ + 2 Pyruvate => (S)-2-Acetolactate + CO2 | cytosol | 2.2.1.6 | WP_006155336.1 | -
ALACI: (S)-2-Acetolactate isomerase | (S)-2-Acetolactate <=> 2-Oxo-3-hydroxyisovalerate | cytosol | 5.4.99.3, 1.1.1.86 | 1035189.4.2070.peg | -
KARA3: ketol-acid reductoisomerase (2,3-dihydroxy-3-methylbutanoate) | (R)-2,3-Dihydroxy-3-methylbutanoate + NADP+ <=> 2-Oxo-3-hydroxyisovalerate + H+ + NADPH | cytosol | 1.1.1.86 | 1035189.4.2070.peg | -
KARA1: ketol-acid reductoisomerase (2,3-dihydroxy-3-methylbutanoate) | (R)-2,3-Dihydroxy-3-methylbutanoate + NADP+ <=> (S)-2-Acetolactate + H+ + NADPH | cytosol | 1.1.1.86 | 1035189.4.2070.peg | -
IPMDr: 3-isopropylmalate dehydrogenase (EC 1.1.1.85) | 3-Carboxy-2-hydroxy-4-methylpentanoate + NAD+ <=> 3-Carboxy-4-methyl-2-oxopentanoate + H+ + NADH | cytosol | 1.1.1.85 | 1035189.4.783.peg or 1035189.4.784.peg | -
OMCDC: 2-Oxo-4-methyl-3-carboxypentanoate decarboxylation | 3-Carboxy-4-methyl-2-oxopentanoate + H+ => 4-methyl-2-oxopentanoate + CO2 | cytosol | 1.1.1.85 | - | -
IPPMIa: 3-isopropylmalate dehydratase | 3-Carboxy-2-hydroxy-4-methylpentanoate <=> 2-Isopropylmaleate + H2O | cytosol | 4.2.1.33 | 1035189.4.780_16.peg or 1035189.4.781_15.peg | -
IPPMIb: 2-isopropylmalate hydratase | 2-Isopropylmaleate + H2O <=> 3-Carboxy-3-hydroxy-4-methylpentanoate | cytosol | 4.2.1.33 | 1035189.4.780_16.peg or 1035189.4.781_15.peg | -
MACCOAT: 2-Methylacetyl-CoA thiolase | 2-methylacetoacetyl-CoA(4-) + CoA => Acetyl-CoA + Propanoyl-CoA | cytosol | 2.3.1.16 | HMPREF9954_RS09355 | -
MMCOAHL: (2R,3S)-2-methylmalyl-CoA hydro-lyase (2-methylfumaryl-CoA-forming) | L-erythro-3-Methylmalyl-CoA <=> H2O + H+ + Mesaconyl-CoA | cytosol | - | WP_006155457.1 | -
OCOAT1r: 3-oxoacid CoA-transferase (Succinyl-CoA: acetoacetate) | Acetoacetate + Succinyl-CoA <=> Acetoacetyl-CoA + Succinate | cytosol | 2.8.3.5 | HMPREF9954_RS09370 and HMPREF9954_RS09365 | -